# Purine metabolism - Trichoderma reesei QM6a
KEGG pathway tre00230
Organism: Trichoderma reesei QM6a (Eukaryotes > Fungi > Ascomycetes > Sordariomycetes)
Derived from the reference map by orthology, which does not show that the pathway is active here.
Class: Metabolism > Nucleotide metabolism

De novo purine biosynthesis, PRPP + glutamine => IMP (module M00048, complete in this genome):
1) 5-Phospho-alpha-D-ribose 1-diphosphate + L-Glutamine => 5-Phosphoribosylamine. 5-Phosphoribosylamine + Diphosphate + L-Glutamate <=> L-Glutamine + 5-Phospho-alpha-D-ribose 1-diphosphate + H2O (R01072, EC 2.4.2.14). Catalysed by amidophosphoribosyltransferase: TRIREDRAFT_120952.
2) 5-Phosphoribosylamine => 5'-Phosphoribosylglycinamide. ATP + 5-Phosphoribosylamine + Glycine <=> ADP + Orthophosphate + 5'-Phosphoribosylglycinamide (R04144, EC 6.3.4.13). Catalysed by phosphoribosylamine--glycine ligase / phosphoribosylformylglycinamidine cyclo-ligase: TRIREDRAFT_80872.
3) 5'-Phosphoribosylglycinamide => 5'-Phosphoribosyl-N-formylglycinamide. 10-Formyltetrahydrofolate + 5'-Phosphoribosylglycinamide <=> Tetrahydrofolate + 5'-Phosphoribosyl-N-formylglycinamide (R04325, EC 2.1.2.2). Catalysed by phosphoribosylglycinamide formyltransferase: TRIREDRAFT_120884.
4) 5'-Phosphoribosyl-N-formylglycinamide => 2-(Formamido)-N1-(5'-phosphoribosyl)acetamidine. ATP + 5'-Phosphoribosyl-N-formylglycinamide + L-Glutamine + H2O <=> ADP + Orthophosphate + 2-(Formamido)-N1-(5'-phosphoribosyl)acetamidine + L-Glutamate (R04463, EC 6.3.5.3). Catalysed by phosphoribosylformylglycinamidine synthase: TRIREDRAFT_22799.
5) 2-(Formamido)-N1-(5'-phosphoribosyl)acetamidine => Aminoimidazole ribotide. ATP + 2-(Formamido)-N1-(5'-phosphoribosyl)acetamidine <=> ADP + Orthophosphate + Aminoimidazole ribotide (R04208, EC 6.3.3.1). Catalysed by phosphoribosylamine--glycine ligase / phosphoribosylformylglycinamidine cyclo-ligase: TRIREDRAFT_80872.
6) Aminoimidazole ribotide => 5-Carboxyamino-1-(5-phospho-D-ribosyl)imidazole. Reaction R07404. No gene is listed for this step.
7) 5-Carboxyamino-1-(5-phospho-D-ribosyl)imidazole <=> 1-(5-Phospho-D-ribosyl)-5-amino-4-imidazolecarboxylate. Reaction R07405. No gene is listed for this step.
Alternative to steps 6-7: Aminoimidazole ribotide <=> 1-(5-Phospho-D-ribosyl)-5-amino-4-imidazolecarboxylate. 1-(5-Phospho-D-ribosyl)-5-amino-4-imidazolecarboxylate <=> Aminoimidazole ribotide + CO2 (R04209, EC 4.1.1.21). Catalysed by phosphoribosylaminoimidazole carboxylase: TRIREDRAFT_105832.
8) 1-(5-Phospho-D-ribosyl)-5-amino-4-imidazolecarboxylate <=> 1-(5'-Phosphoribosyl)-5-amino-4-(N-succinocarboxamide)-imidazole. ATP + 1-(5-Phospho-D-ribosyl)-5-amino-4-imidazolecarboxylate + L-Aspartate <=> ADP + Orthophosphate + 1-(5'-Phosphoribosyl)-5-amino-4-(N-succinocarboxamide)-imidazole (R04591, EC 6.3.2.6). Catalysed by phosphoribosylaminoimidazole-succinocarboxamide synthase: TRIREDRAFT_43662.
9) 1-(5'-Phosphoribosyl)-5-amino-4-(N-succinocarboxamide)-imidazole <=> 1-(5'-Phosphoribosyl)-5-amino-4-imidazolecarboxamide. 1-(5'-Phosphoribosyl)-5-amino-4-(N-succinocarboxamide)-imidazole <=> Fumarate + 1-(5'-Phosphoribosyl)-5-amino-4-imidazolecarboxamide (R04559, EC 4.3.2.2). Catalysed by adenylosuccinate lyase: TRIREDRAFT_65179.
10) 1-(5'-Phosphoribosyl)-5-amino-4-imidazolecarboxamide => 1-(5'-Phosphoribosyl)-5-formamido-4-imidazolecarboxamide. 10-Formyltetrahydrofolate + 1-(5'-Phosphoribosyl)-5-amino-4-imidazolecarboxamide <=> Tetrahydrofolate + 1-(5'-Phosphoribosyl)-5-formamido-4-imidazolecarboxamide (R04560, EC 2.1.2.3). Catalysed by phosphoribosylaminoimidazolecarboxamide formyltransferase / IMP cyclohydrolase: TRIREDRAFT_75506.
11) 1-(5'-Phosphoribosyl)-5-formamido-4-imidazolecarboxamide <=> IMP. IMP + H2O <=> 1-(5'-Phosphoribosyl)-5-formamido-4-imidazolecarboxamide (R01127, EC 3.5.4.10). Catalysed by phosphoribosylaminoimidazolecarboxamide formyltransferase / IMP cyclohydrolase: TRIREDRAFT_75506.

Adenine ribonucleotide biosynthesis, IMP => ADP,ATP (module M00049, complete in this genome):
1) IMP => N6-(1,2-Dicarboxyethyl)-AMP. GTP + IMP + L-Aspartate <=> GDP + Orthophosphate + N6-(1,2-Dicarboxyethyl)-AMP (R01135, EC 6.3.4.4). Catalysed by adenylosuccinate synthase: TRIREDRAFT_58651.
2) N6-(1,2-Dicarboxyethyl)-AMP => AMP. N6-(1,2-Dicarboxyethyl)-AMP <=> Fumarate + AMP (R01083, EC 4.3.2.2). Catalysed by adenylosuccinate lyase: TRIREDRAFT_65179.
3) AMP <=> ADP. ATP + AMP <=> 2 ADP (R00127, EC 2.7.4.3). Catalysed by adenylate kinase: TRIREDRAFT_120539; adenylate kinase: TRIREDRAFT_80499. Alternatively: Nucleoside triphosphate + AMP <=> NDP + ADP (R00333, EC 2.7.4.10). Catalysed by nucleoside-triphosphate--adenylate kinase: TRIREDRAFT_81260.
4) ADP <=> ATP. ATP + NDP <=> ADP + Nucleoside triphosphate (R00331, EC 2.7.4.6). Catalysed by nucleoside-diphosphate kinase: TRIREDRAFT_47221.

Guanine ribonucleotide biosynthesis, IMP => GDP,GTP (module M00050, complete in this genome):
1) IMP => Xanthosine 5'-phosphate. IMP + NAD+ + H2O <=> Xanthosine 5'-phosphate + NADH + H+ (R01130, EC 1.1.1.205). Catalysed by IMP dehydrogenase: TRIREDRAFT_79545.
2) Xanthosine 5'-phosphate => GMP. ATP + Xanthosine 5'-phosphate + Ammonia <=> AMP + Diphosphate + GMP (R01230, EC 6.3.5.2). Catalysed by GMP synthase (glutamine-hydrolysing): TRIREDRAFT_4152. Alternatively: ATP + Xanthosine 5'-phosphate + L-Glutamine + H2O <=> AMP + Diphosphate + GMP + L-Glutamate (R01231, EC 6.3.5.2). Catalysed by GMP synthase (glutamine-hydrolysing): TRIREDRAFT_4152.
3) GMP <=> GDP. ATP + GMP <=> ADP + GDP (R00332, EC 2.7.4.8). Catalysed by guanylate kinase: TRIREDRAFT_107402, TRIREDRAFT_112371.
4) GDP <=> GTP. ATP + GDP <=> ADP + GTP (R00330, EC 2.7.4.6). Catalysed by nucleoside-diphosphate kinase: TRIREDRAFT_47221.

Deoxyribonucleotide biosynthesis, ADP/GDP/CDP/UDP => dATP/dGTP/dCTP/dUTP (module M00053, complete in this genome):
1) ADP => dADP. dADP + Thioredoxin disulfide + H2O <=> Thioredoxin + ADP (R02017, EC 1.17.4.1). Catalysed by ribonucleoside-diphosphate reductase subunit M1: TRIREDRAFT_74047; ribonucleoside-diphosphate reductase subunit M2: TRIREDRAFT_74235.
2) dADP <=> dATP. ATP + dADP <=> ADP + dATP (R01137, EC 2.7.4.6). Catalysed by nucleoside-diphosphate kinase: TRIREDRAFT_47221.
3) New starting compound: GDP => dGDP. dGDP + Thioredoxin disulfide + H2O <=> GDP + Thioredoxin (R02019, EC 1.17.4.1). Catalysed by ribonucleoside-diphosphate reductase subunit M1: TRIREDRAFT_74047; ribonucleoside-diphosphate reductase subunit M2: TRIREDRAFT_74235.
4) dGDP <=> dGTP. ATP + dGDP <=> ADP + dGTP (R01857, EC 2.7.4.6). Catalysed by nucleoside-diphosphate kinase: TRIREDRAFT_47221.
5) New starting compound: CDP => dCDP. dCDP + Thioredoxin disulfide + H2O <=> Thioredoxin + CDP (R02024, EC 1.17.4.1). Catalysed by ribonucleoside-diphosphate reductase subunit M1: TRIREDRAFT_74047; ribonucleoside-diphosphate reductase subunit M2: TRIREDRAFT_74235.
6) dCDP => dCTP. ATP + dCDP <=> ADP + dCTP (R02326, EC 2.7.4.6). Catalysed by nucleoside-diphosphate kinase: TRIREDRAFT_47221.
7) New starting compound: UDP => dUDP. dUDP + Thioredoxin disulfide + H2O <=> Thioredoxin + UDP (R02018, EC 1.17.4.1). Catalysed by ribonucleoside-diphosphate reductase subunit M1: TRIREDRAFT_74047; ribonucleoside-diphosphate reductase subunit M2: TRIREDRAFT_74235.
8) dUDP => dUTP. ATP + dUDP <=> ADP + dUTP (R02331, EC 2.7.4.6). Catalysed by nucleoside-diphosphate kinase: TRIREDRAFT_47221.

Adenine ribonucleotide degradation, AMP => Urate (module M00958, partly present):
1) AMP => IMP. AMP + H2O <=> IMP + Ammonia (R00181, EC 3.5.4.6). Catalysed by AMP deaminase: amp4 (TRIREDRAFT_35522), TRIREDRAFT_67484.
2) IMP => Inosine. IMP + H2O <=> Inosine + Orthophosphate (R01126, EC 3.1.3.99, 3.1.3.-). Catalysed by IMP and pyridine-specific 5'-nucleotidase: TRIREDRAFT_3372.
3) From the substrate of step 1: AMP => Adenosine. Reaction R00183. No gene is listed for this step.
4) Adenosine => Inosine. Adenosine + H2O <=> Inosine + Ammonia (R01560, EC 3.5.4.4). Catalysed by adenosine deaminase: TRIREDRAFT_69753; adenosine deaminase CECR1: TRIREDRAFT_63889, TRIREDRAFT_66689, TRIREDRAFT_68522.
5) Inosine <=> Hypoxanthine. Reaction R01863. No gene is listed for this step.
6) Hypoxanthine => Xanthine. Hypoxanthine + NAD+ + H2O <=> Xanthine + NADH + H+ (R01768, EC 1.17.1.4). Catalysed by xanthine dehydrogenase/oxidase: TRIREDRAFT_78797. Alternatively: Hypoxanthine + Oxygen + H2O <=> Xanthine + Hydrogen peroxide (R01769, EC 1.17.3.2). Catalysed by xanthine dehydrogenase/oxidase: TRIREDRAFT_78797.
7) Xanthine => Urate. Xanthine + NAD+ + H2O <=> Urate + NADH + H+ (R02103, EC 1.17.1.4). Catalysed by xanthine dehydrogenase/oxidase: TRIREDRAFT_78797. Alternatively: Xanthine + H2O + Oxygen <=> Urate + Hydrogen peroxide (R02107, EC 1.17.3.2). Catalysed by xanthine dehydrogenase/oxidase: TRIREDRAFT_78797.

Purine degradation, xanthine => urea (module M00546, partly present):
1) Xanthine => Urate. Reaction R02103 (TRIREDRAFT_78797), as in step 7 of module M00958. Alternatively: Reaction R02107 (TRIREDRAFT_78797), as in step 7 of module M00958.
2) Urate => 5-Hydroxyisourate. Urate + Oxygen + H2O <=> 5-Hydroxyisourate + Hydrogen peroxide (R02106, EC 1.7.3.3). Catalysed by urate oxidase: TRIREDRAFT_76381.
3) 5-Hydroxyisourate => 5-Hydroxy-2-oxo-4-ureido-2,5-dihydro-1H-imidazole-5-carboxylate. 5-Hydroxyisourate + H2O <=> 5-Hydroxy-2-oxo-4-ureido-2,5-dihydro-1H-imidazole-5-carboxylate (R06601, EC 3.5.2.17). Catalysed by 5-hydroxyisourate hydrolase: TRIREDRAFT_104842.
4) 5-Hydroxy-2-oxo-4-ureido-2,5-dihydro-1H-imidazole-5-carboxylate => (S)-Allantoin. Reaction R06604. No gene is listed for this step.
5) (S)-Allantoin <=> Allantoate. (S)-Allantoin + H2O <=> Allantoate (R02425, EC 3.5.2.5). Catalysed by allantoinase: TRIREDRAFT_123795.
6) Allantoate <=> Urea. Reaction R02422. No gene is listed for this step.

Further reactions:
Guanine => Xanthine. Guanine + H2O <=> Xanthine + Ammonia (R01676, EC 3.5.4.3). Catalysed by guanine deaminase: TRIREDRAFT_48792, TRIREDRAFT_50583.
D-Ribose 5-phosphate => 5-Phospho-alpha-D-ribose 1-diphosphate. ATP + D-Ribose 5-phosphate <=> AMP + 5-Phospho-alpha-D-ribose 1-diphosphate (R01049, EC 2.7.6.1). Catalysed by ribose-phosphate pyrophosphokinase: TRIREDRAFT_22826, TRIREDRAFT_67215, TRIREDRAFT_75079.
1-(5'-Phosphoribosyl)-5-amino-4-imidazolecarboxamide <=> 5-Amino-4-imidazolecarboxyamide. 1-(5'-Phosphoribosyl)-5-amino-4-imidazolecarboxamide + Diphosphate <=> 5-Amino-4-imidazolecarboxyamide + 5-Phospho-alpha-D-ribose 1-diphosphate (R04378, EC 2.4.2.7). Catalysed by adenine phosphoribosyltransferase: TRIREDRAFT_79373.
Adenine => Hypoxanthine. Adenine + H2O <=> Hypoxanthine + Ammonia (R01244, EC 3.5.4.2). Catalysed by adenine deaminase: TRIREDRAFT_70960.
dAMP <=> dADP. ATP + dAMP <=> ADP + dADP (R01547, EC 2.7.4.3). Catalysed by adenylate kinase: TRIREDRAFT_120539; adenylate kinase: TRIREDRAFT_80499.
dAMP <=> Deoxyadenosine. dAMP + H2O <=> Deoxyadenosine + Orthophosphate (R02088, EC 3.1.3.89). Catalysed by 5'-deoxynucleotidase: TRIREDRAFT_123618.
Deoxyadenosine => Deoxyinosine. Deoxyadenosine + H2O <=> Deoxyinosine + Ammonia (R02556, EC 3.5.4.4). Catalysed by adenosine deaminase: TRIREDRAFT_69753; adenosine deaminase CECR1: TRIREDRAFT_63889, TRIREDRAFT_66689, TRIREDRAFT_68522.
Adenine => 8-Hydroxyadenine. Adenine + NAD+ + H2O <=> 8-Hydroxyadenine + NADH + H+ (R12987, EC 1.17.1.4). Catalysed by xanthine dehydrogenase/oxidase: TRIREDRAFT_78797.
8-Hydroxyadenine => 2,8-Dihydroxyadenine. 8-Hydroxyadenine + NAD+ + H2O <=> 2,8-Dihydroxyadenine + NADH + H+ (R12988, EC 1.17.1.4). Catalysed by xanthine dehydrogenase/oxidase: TRIREDRAFT_78797.
8-Hydroxyadenine => 2,8-Dihydroxyadenine. 8-Hydroxyadenine + H2O + Oxygen <=> 2,8-Dihydroxyadenine + Hydrogen peroxide (R12990, EC 1.17.3.2). Catalysed by xanthine dehydrogenase/oxidase: TRIREDRAFT_78797.
Adenine => 8-Hydroxyadenine. Adenine + H2O + Oxygen <=> 8-Hydroxyadenine + Hydrogen peroxide (R12989, EC 1.17.3.2). Catalysed by xanthine dehydrogenase/oxidase: TRIREDRAFT_78797.
AMP <=> Adenine. AMP + Diphosphate <=> Adenine + 5-Phospho-alpha-D-ribose 1-diphosphate (R00190, EC 2.4.2.7). Catalysed by adenine phosphoribosyltransferase: TRIREDRAFT_79373.
Adenosine <=> AMP. ATP + Adenosine <=> ADP + AMP (R00185, EC 2.7.1.20). Catalysed by adenosine kinase: TRIREDRAFT_73842.
Urea => HCO3- + Ammonia. Urea + 2 H2O <=> HCO3- + 2 Ammonia (R13420, EC 3.5.1.5). Catalysed by urease: TRIREDRAFT_22705.
ADP => AMP. ADP + H2O <=> AMP + Orthophosphate (R00122, EC 3.6.1.5). Catalysed by Golgi apyrase: trre33435 (TRIREDRAFT_55114).
ADP => P1,P4-Bis(5'-adenosyl)tetraphosphate. ADP + ATP <=> Orthophosphate + P1,P4-Bis(5'-adenosyl)tetraphosphate (R00126, EC 2.7.7.53). Catalysed by sulfate adenylyltransferase (ADP) / ATP adenylyltransferase: TRIREDRAFT_107206.
ATP => ADP. ATP + H2O <=> ADP + Orthophosphate (R00086, EC 3.6.1.5). Catalysed by Golgi apyrase: trre33435.
ATP => 3',5'-Cyclic AMP. ATP <=> 3',5'-Cyclic AMP + Diphosphate (R00089, EC 4.6.1.1). Catalysed by adenylate cyclase: acy1 (TRIREDRAFT_124340).
GDP => GMP. GDP + H2O <=> GMP + Orthophosphate (R00328, EC 3.6.1.5). Catalysed by Golgi apyrase: trre33435.
dGTP => dGMP. dGTP + H2O <=> dGMP + Diphosphate (R01855, EC 3.6.1.-). Catalysed by XTP/dITP diphosphohydrolase: TRIREDRAFT_81930.
dGMP <=> Deoxyguanosine. dGMP + H2O <=> Deoxyguanosine + Orthophosphate (R01968, EC 3.1.3.89). Catalysed by 5'-deoxynucleotidase: TRIREDRAFT_123618.
dGMP <=> dGDP. ATP + dGMP <=> ADP + dGDP (R02090, EC 2.7.4.8). Catalysed by guanylate kinase: TRIREDRAFT_107402, TRIREDRAFT_112371.
N6-Succino-2-amino-2'-deoxyadenylate => dZMP. N6-Succino-2-amino-2'-deoxyadenylate <=> dZMP + Fumarate (R12851, EC 4.3.2.2). Catalysed by adenylosuccinate lyase: TRIREDRAFT_65179.
dZMP => dZDP. dZMP + ATP <=> dZDP + ADP (R12852, EC 2.7.4.8). Catalysed by guanylate kinase: TRIREDRAFT_107402, TRIREDRAFT_112371.
dZDP => dZTP. dZDP + ATP <=> dZTP + ADP (R12853, EC 2.7.4.6). Catalysed by nucleoside-diphosphate kinase: TRIREDRAFT_47221.
GTP => GDP. GTP + H2O <=> GDP + Orthophosphate (R00335, EC 3.6.1.5). Catalysed by Golgi apyrase: trre33435.
Guanosine 3'-diphosphate 5'-triphosphate <=> Guanosine 3',5'-bis(diphosphate). Guanosine 3'-diphosphate 5'-triphosphate + H2O <=> Guanosine 3',5'-bis(diphosphate) + Orthophosphate (R03409, EC 3.6.1.11). Catalysed by exopolyphosphatase: TRIREDRAFT_109531.
GTP => 3',5'-Cyclic GMP. GTP <=> 3',5'-Cyclic GMP + Diphosphate (R00434, EC 4.6.1.1). Catalysed by adenylate cyclase: acy1.
P1,P3-Bis(5'-adenosyl) triphosphate => ADP. P1,P3-Bis(5'-adenosyl) triphosphate + H2O <=> ADP + AMP (R00187, EC 3.6.1.29). Catalysed by bis(5'-adenosyl)-triphosphatase: TRIREDRAFT_2358.
ITP => IDP. ITP + H2O <=> IDP + Orthophosphate (R00719, EC 3.6.1.5). Catalysed by Golgi apyrase: trre33435.
IDP <=> ITP. ATP + IDP <=> ADP + ITP (R00722, EC 2.7.4.6). Catalysed by nucleoside-diphosphate kinase: TRIREDRAFT_47221.
ITP => IMP. ITP + H2O <=> IMP + Diphosphate (R00720, EC 3.6.1.66). Catalysed by XTP/dITP diphosphohydrolase: TRIREDRAFT_81930.
IDP => IMP. IDP + H2O <=> IMP + Orthophosphate (R00961, EC 3.6.1.5). Catalysed by Golgi apyrase: trre33435.
ADP-ribose => alpha-D-Ribose 1-phosphate. ADP-ribose + H2O <=> alpha-D-Ribose 1-phosphate + AMP (R01885, EC 3.6.1.21). Catalysed by ADP-sugar diphosphatase: TRIREDRAFT_110293.
alpha-D-Ribose 1-phosphate <=> D-Ribose 5-phosphate (R01057, EC 5.4.2.2). Catalysed by phosphoglucomutase: TRIREDRAFT_21836.
XTP => Xanthosine 5'-phosphate. XTP + H2O <=> Xanthosine 5'-phosphate + Diphosphate (R02720, EC 3.6.1.66). Catalysed by XTP/dITP diphosphohydrolase: TRIREDRAFT_81930.
dIDP <=> dITP. ATP + dIDP <=> ADP + dITP (R03530, EC 2.7.4.6). Catalysed by nucleoside-diphosphate kinase: TRIREDRAFT_47221.
dITP => 2'-Deoxyinosine 5'-phosphate. dITP + H2O <=> 2'-Deoxyinosine 5'-phosphate + Diphosphate (R03531, EC 3.6.1.66). Catalysed by XTP/dITP diphosphohydrolase: TRIREDRAFT_81930.
Sulfate => Adenylyl sulfate. ATP + Sulfate <=> Diphosphate + Adenylyl sulfate (R00529, EC 2.7.7.4). Catalysed by sulfate adenylyltransferase: TRIREDRAFT_47066.
Adenylyl sulfate => 3'-Phosphoadenylyl sulfate. ATP + Adenylyl sulfate <=> ADP + 3'-Phosphoadenylyl sulfate (R00509, EC 2.7.1.25). Catalysed by adenylylsulfate kinase: TRIREDRAFT_75704.
Adenylyl sulfate => P1,P4-Bis(5'-adenosyl)tetraphosphate. Adenylyl sulfate + ATP <=> Sulfate + P1,P4-Bis(5'-adenosyl)tetraphosphate (R01618, EC 2.7.7.53). Catalysed by sulfate adenylyltransferase (ADP) / ATP adenylyltransferase: TRIREDRAFT_107206.

Modules complete in this genome:
De novo purine biosynthesis, PRPP + glutamine => IMP (M00048)
Adenine ribonucleotide biosynthesis, IMP => ADP,ATP (M00049)
Guanine ribonucleotide biosynthesis, IMP => GDP,GTP (M00050)
Deoxyribonucleotide biosynthesis, ADP/GDP/CDP/UDP => dATP/dGTP/dCTP/dUTP (M00053)
PRPP biosynthesis, ribose-5P => PRPP (M00005)
